484882.0 (lanl/friendlyNets): Valine, leucine and isoleucine degradation
Organism: Falsiroseomonas stagni
12 reactions and 35 genes.
The model file names no subsystems; reactions are grouped by the subsystem or pathway that their identifiers have in BiGG, VMH, KEGG or MetaCyc, so a group may be only a fragment of its pathway.

- 2-methyl-3-hydroxy-butyryl-CoA + NAD ⇌ 2-Methylacetoacetyl-CoA + NADH + H+ in the cytosol. (2S,3S)-3-hydroxy-2-methylbutanoyl-CoA:NAD+ oxidoreductase (EC 1.1.1.178, 1.1.1.35), encoded by SFK71539.1 or SFK38751.1 or SFK93049.1.
- Acetyl-CoA + Propionyl-CoA ⇌ CoA + 2-Methylacetoacetyl-CoA in the cytosol. acetyl-CoA:propanoyl-CoA 2-C-acetyltransferase (EC 2.3.1.16, 2.3.1.9), encoded by SFK65201.1 or SFK45201.1 or SFK62116.1.
- HMG-CoA ⇌ 3-Methylglutaconyl-CoA + H2O in the cytosol. (S)-3-Hydroxy-3-methylglutaryl-CoA hydro-lyase (trans-3-methylglutaconyl-CoA-forming) (EC 4.2.1.18), encoded by SFK18707.1.
- L-Isoleucine + 2-Oxoglutarate ⇌ 3MOP + L-Glutamate in the cytosol. L-Isoleucine:2-oxoglutarate aminotransferase (EC 2.6.1.42), encoded by SFK41619.1 or SFK83139.1 or SFK21152.1 or SFK82744.1.
- 2-Oxoglutarate + L-Valine ⇌ L-Glutamate + 3-Methyl-2-oxobutanoate in the cytosol. L-Valine:2-oxoglutarate aminotransferase (EC 2.6.1.42, 2.6.1.6), encoded by SFK41619.1 or SFK83139.1 or SFK21152.1 or SFK82744.1.
- 2-Oxoglutarate + L-Leucine ⇌ 4MOP + L-Glutamate in the cytosol. L-Leucine:2-oxoglutarate aminotransferase (EC 2.6.1.42, 2.6.1.6, 2.6.1.67), encoded by SFK41619.1 or SFK83139.1 or SFK21152.1 or SFK82744.1.
- Methacrylyl-CoA + H2O ⇌ (S)-3-Hydroxyisobutyryl-CoA in the cytosol. (S)-3-Hydroxyisobutyryl-CoA hydro-lyase (EC 4.2.1.17), encoded by SFK45233.1 or SFK84080.1 or SFK78480.1 or SFK70602.1 or SFK17701.1 or SFK62172.1 or SFK22280.1 or SFK19942.1 or SFK31333.1 or SFK38256.1 or SFK79460.1 or SFK83544.1 or SFK26132.1 or SFK96132.1 or SFL11457.1 or SFK38751.1 or SFK31131.1 or SFK15280.1 or SFL11706.1.
- (S)-3-Hydroxyisobutyryl-CoA + H2O → 3-Hydroxyisobutyrate + CoA + H+ in the cytosol. (S)-3-Hydroxyisobutyryl-CoA hydrolase (EC 3.1.2.4), encoded by SFK20164.1.
- 2-methyl-3-hydroxy-butyryl-CoA ⇌ H2O + Tiglyl-CoA in the cytosol. (2S,3S)-3-Hydroxy-2-methylbutanoyl-CoA hydro-liase (EC 4.2.1.17), encoded by SFK45233.1 or SFK84080.1 or SFK78480.1 or SFK70602.1 or SFK17701.1 or SFK62172.1 or SFK22280.1 or SFK19942.1 or SFK31333.1 or SFK38256.1 or SFK79460.1 or SFK83544.1 or SFK26132.1 or SFK96132.1 or SFL11457.1 or SFK38751.1 or SFK31131.1 or SFK15280.1 or SFL11706.1.
- Dimethylacryloyl-CoA + FADH2 → Isovaleryl-CoA + FAD + H+ in the cytosol. 3-Methylbutanoyl-CoA:(acceptor) 2,3-oxidoreductase (EC 1.3.8.4, 1.3.99.10, 1.3.99.3), encoded by SFL03678.1.
- 3-Oxo-2-methylpropanoate + L-Alanine ⇌ L-3-Amino-isobutyrate + Pyruvate in the cytosol. L-Alanine:3-oxopropanoate aminotransferase (EC 2.6.1.18), encoded by SFK88383.1 or SFK15465.1.
- ATP + H2CO3 + Dimethylacryloyl-CoA → ADP + Phosphate + H+ + 3-Methylglutaconyl-CoA in the cytosol. 3-Methylcrotonoyl-CoA:carbon-dioxide ligase (ADP-forming) (EC 6.4.1.4), encoded by SFL00599.1 or SFL00589.1.

Genes: SFK20164.1, SFK71539.1, SFK38751.1, SFK93049.1, SFK18707.1, SFK41619.1, SFK83139.1, SFK21152.1, SFK82744.1, SFK45233.1, SFK84080.1, SFK78480.1, SFK70602.1, SFK17701.1, SFK62172.1, SFK22280.1, SFK19942.1, SFK31333.1, SFK38256.1, SFK79460.1, SFK83544.1, SFK26132.1, SFK96132.1, SFL11457.1, SFK31131.1, SFK15280.1, SFL11706.1, SFL03678.1, SFK88383.1, SFK15465.1, SFL00599.1, SFL00589.1, SFK65201.1, SFK45201.1, SFK62116.1